580026.0 (lanl/friendlyNets): Glycolysis / Gluconeogenesis
Organism: Adlercreutzia mucosicola
10 reactions and 15 genes.
The model file names no subsystems; reactions are grouped by the subsystem or pathway that their identifiers have in BiGG, VMH, KEGG or MetaCyc, so a group may be only a fragment of its pathway.

1. D-Glyceraldehyde-3-phosphate:NAD+ oxidoreductase(phosphorylating), EC 1.2.1.12, 1.2.1.59
   Glyceraldehyde3-phosphate + NAD + Phosphate ⇌ 1,3-Bisphospho-D-glycerate + NADH + H+  (cytosol)
   Genes: WP_028026391.1

2. ATP:3-phospho-D-glycerate 1-phosphotransferase, EC 2.7.2.3
   3-Phosphoglycerate + ATP ⇌ ADP + 1,3-Bisphospho-D-glycerate  (cytosol)
   Genes: WP_028026390.1

3. beta-D-Glucose 6-phosphate ketol-isomerase, EC 5.3.1.9
   beta-D-Glucose 6-phosphate ⇌ D-fructose-6-phosphate  (cytosol)
   Genes: WP_084636629.1

4. D-glyceraldehyde-3-phosphate aldose-ketose-isomerase, EC 5.3.1.1
   Glyceraldehyde3-phosphate ⇌ Glycerone-phosphate  (cytosol)
   Genes: WP_028026389.1

5. 2-Phospho-D-glycerate 2,3-phosphomutase, EC 5.4.2.1, 5.4.2.11, 5.4.2.12
   2-Phospho-D-glycerate ⇌ 3-Phosphoglycerate  (cytosol)
   Genes: WP_051190843.1

6. pyruvate:thiamin diphosphate acetaldehydetransferase (decarboxylating), EC 1.2.4.1, 2.2.1.6, 4.1.1.1
   Pyruvate + TPP + H+ → 2-Hydroxyethyl-ThPP + CO2  (cytosol)
   Genes: WP_028026253.1 and (WP_257483042.1 or WP_257482997.1)

7. 2-phospho-D-glycerate hydro-lyase (phosphoenolpyruvate-forming), EC 4.2.1.11
   2-Phospho-D-glycerate ⇌ H2O + Phosphoenolpyruvate  (cytosol)
   Genes: WP_028026877.1

8. Acetate:CoA ligase (AMP-forming), EC 6.2.1.1
   ATP + CoA + Acetate → PPi + AMP + Acetyl-CoA + H+  (cytosol)
   Genes: WP_028026265.1 or WP_028026271.1

9. pyruvate:ferredoxin 2-oxidoreductase (CoA-acetylating), EC 1.2.7.-, 1.2.7.1
   CoA + Pyruvate + 2 Oxidizedferredoxin → CO2 + Acetyl-CoA + H+ + 2 Reducedferredoxin  (cytosol)
   Genes: WP_084636434.1 or WP_028027210.1 or WP_028027211.1 or WP_084636435.1

10. alpha-D-Glucose 1-phosphate 1,6-phosphomutase, EC 5.4.2.2, 5.4.2.5
   Glucose-1-phosphate → D-glucose-6-phosphate  (cytosol)

Genes: WP_028026391.1, WP_084636629.1, WP_028026389.1, WP_028026390.1, WP_051190843.1, WP_028026253.1, WP_257483042.1, WP_257482997.1, WP_028026877.1, WP_028026265.1, WP_028026271.1, WP_084636434.1, WP_028027210.1, WP_028027211.1, WP_084636435.1